pyrimidine deoxyribonucleotides biosynthesis from CTP in an organism or community that the file does not name
Subsystem of L_lactis_310 (DriesClose/Validation-PaRMMoSaHN), a genome-scale metabolic model of an organism or community that the file does not name. It holds 44 reactions and 23 genes.

1. ATP phosphohydrolase (protein-secreting) (rxn00062_c0), EC 7.1.2.2, 3.6.3.14
   H2O + ATP => Phosphate + H+ + ADP  (cytosol)
   Genes: (MAHDIM_10025 and MAHDIM_10035) or MAHDIM_01640 or MAHDIM_01930 or MAHDIM_01935 or MAHDIM_02195 or MAHDIM_02200 or MAHDIM_04320 or MAHDIM_05785 or MAHDIM_05940 or MAHDIM_07255 or MAHDIM_07260 or MAHDIM_09680 or MAHDIM_09685 or MAHDIM_10005 or MAHDIM_10190

2. ATP:2'-deoxy-5-hydroxymethylcytidine-5'-diphosphate phosphotransferase (rxn00107_c0), EC 2.7.4.6
   ATP + 2'-Deoxy-5-hydroxymethylcytidine-5'-diphosphate <=> ADP + 2'-Deoxy-5-hydroxymethylcytidine-5'-triphosphate  (cytosol)
   Genes: MAHDIM_11880

3. UDP phosphohydrolase (rxn00116_c0), EC 3.6.1.6
   H2O + UDP => Phosphate + 2 H+ + UMP  (cytosol)
   Genes: MAHDIM_05940

4. ATP:UDP phosphotransferase (rxn00117_c0), EC 2.7.4.6
   ATP + UDP <=> ADP + UTP  (cytosol)
   Genes: MAHDIM_11880

5. UTP phosphohydrolase (rxn00120_c0), EC 3.6.1.15
   H2O + UTP => Phosphate + H+ + UDP  (cytosol)
   Genes: MAHDIM_05940

6. GDP phosphohydrolase (rxn00236_c0), EC 3.6.1.6
   H2O + GDP => Phosphate + 2 H+ + GMP  (cytosol)
   Genes: MAHDIM_05940

7. ATP:GDP phosphotransferase (rxn00237_c0), EC 2.7.4.6
   ATP + GDP <=> ADP + GTP  (cytosol)
   Genes: MAHDIM_11880

8. GTP phosphohydrolase (vesicle-releasing) (rxn00241_c0), EC 3.6.1.15
   H2O + GTP => Phosphate + H+ + GDP  (cytosol)
   Genes: MAHDIM_05940

9. Thiamin diphosphate phosphohydrolase (rxn00436_c0), EC 3.6.1.15
   H2O + TPP => Phosphate + 2 H+ + Thiamine phosphate  (cytosol)
   Genes: MAHDIM_05940

10. nucleoside-triphosphatase (XTP) (rxn09012_c0), EC 3.6.1.15
   H2O + XTP => Phosphate + H+ + XDP  (cytosol)
   Genes: MAHDIM_05940

11. dCMP deaminase (CMP) (rxn10054_c0), EC 3.5.4.12
   H2O + H+ + CMP => NH3 + UMP  (cytosol)
   Genes: MAHDIM_06500

12. ATP:nucleoside-diphosphate phosphotransferase (rxn00238_c0), EC 2.7.4.6
   ATP + NDP <=> ADP + NTP  (cytosol)
   Genes: MAHDIM_11880

13. NTP phosphohydrolase (rxn01666_c0), EC 3.6.1.15
   H2O + NTP => Phosphate + H+ + NDP  (cytosol)
   Genes: MAHDIM_05940

14. CDP phosphohydrolase (rxn00366_c0), EC 3.6.1.6
   H2O + CDP => Phosphate + 2 H+ + CMP  (cytosol)
   Genes: MAHDIM_05940

15. CTP phosphohydrolase (rxn00408_c0), EC 3.6.1.15
   H2O + CTP => Phosphate + H+ + CDP  (cytosol)
   Genes: MAHDIM_05940

16. ATP:CDP phosphotransferase (rxn00409_c0), EC 2.7.4.6
   ATP + CDP <=> ADP + CTP  (cytosol)
   Genes: MAHDIM_11880

17. 2'-Deoxycytidine diphosphate:oxidized-thioredoxin 2'-oxidoreductase (rxn06076_c0), EC 1.17.4.1
   CDP + trdrd => H2O + dCDP + trdox  (cytosol)
   Genes: MAHDIM_05965 and MAHDIM_05970

18. dCDP nucleotidohydrolase (rxn01221_c0), EC 3.6.1.6
   H2O + dCDP => Phosphate + 2 H+ + dCMP  (cytosol)
   Genes: MAHDIM_05940

19. dCMP aminohydrolase (rxn01217_c0), EC 3.5.4.12
   H2O + H+ + dCMP => NH3 + dUMP  (cytosol)
   Genes: MAHDIM_06500

20. ATP:dUMP phosphotransferase (rxn01517_c0), EC 2.7.4.12, 2.7.4.13, 2.7.4.9
   H+ + ATP + dUMP <=> ADP + dUDP  (cytosol)
   Genes: MAHDIM_02620

21. ATP:dUDP phosphotransferase (rxn01678_c0), EC 2.7.4.6
   ATP + dUDP <=> ADP + dUTP  (cytosol)
   Genes: MAHDIM_11880

22. dUTP nucleotidohydrolase (rxn01677_c0), EC 3.6.1.15
   H2O + dUTP => Phosphate + H+ + dUDP  (cytosol)
   Genes: MAHDIM_05940

23. 5,10-Methylenetetrahydrofolate:dUMP C-methyltransferase (rxn01520_c0), EC 2.1.1.45
   5-10-Methylenetetrahydrofolate + dUMP => Dihydrofolate + dTMP  (cytosol)
   Genes: MAHDIM_08370

24. ATP:dTMP phosphotransferase (rxn01513_c0), EC 2.7.4.12, 2.7.4.13, 2.7.4.9
   H+ + ATP + dTMP <=> ADP + dTDP  (cytosol)
   Genes: MAHDIM_02620 or MAHDIM_11015

25. dTDP phosphohydrolase (rxn01511_c0), EC 3.6.1.6
   H2O + dTDP => Phosphate + 2 H+ + dTMP  (cytosol)
   Genes: MAHDIM_05940

26. TMDSf (rxn11007_c0), EC 2.1.1.45
   5-10-Methylenetetrahydrofolate + dUMP + FMNH2 <=> H+ + FMN + Tetrahydrofolate + dTMP  (cytosol)
   Genes: MAHDIM_08370

27. ATP:dTDP phosphotransferase (rxn01512_c0), EC 2.7.4.6
   ATP + dTDP <=> ADP + TTP  (cytosol)
   Genes: MAHDIM_11880

28. NUCLEOSIDE-TRIPHOSPHATASE-RXN (rxn38189_c0), EC 3.6.1.15
   H2O + TTP => Phosphate + H+ + dTDP  (cytosol)
   Genes: MAHDIM_05940

29. ATP:dCDP phosphotransferase (rxn01673_c0), EC 2.7.4.6
   ATP + dCDP <=> ADP + dCTP  (cytosol)
   Genes: MAHDIM_11880

30. nucleoside triphosphate phosphohydrolase (rxn10584_c0), EC 3.6.1.15
   H2O + dCTP => Phosphate + H+ + dCDP  (cytosol)
   Genes: MAHDIM_05940

31. 2'-Deoxyribonucleoside diphosphate:oxidized-thioredoxin 2'-oxidoreductase (rxn06641_c0), EC 1.17.4.1
   H2O + trdox + 2'-Deoxyribonucleoside diphosphate <=> trdrd + Ribonucleoside diphosphate  (cytosol)
   Genes: MAHDIM_05965 and MAHDIM_05970

32. 2'-Deoxyadenosine 5'-diphosphate:oxidized-thioredoxin 2'-oxidoreductase (rxn05231_c0), EC 1.17.4.1
   ADP + trdrd => H2O + dADP + trdox  (cytosol)
   Genes: MAHDIM_05965 and MAHDIM_05970

33. ATP:dADP phosphotransferase (rxn00839_c0), EC 2.7.4.6
   ATP + dADP <=> ADP + dATP  (cytosol)
   Genes: MAHDIM_11880

34. nucleoside triphosphate phosphohydrolase (rxn10583_c0), EC 3.6.1.15
   H2O + dATP => Phosphate + H+ + dADP  (cytosol)
   Genes: MAHDIM_05940

35. 2'-Deoxyguanosine 5'-diphosphate:oxidized-thioredoxin 2'-oxidoreductase (rxn05233_c0), EC 1.17.4.1
   GDP + trdrd => H2O + dGDP + trdox  (cytosol)
   Genes: MAHDIM_05965 and MAHDIM_05970

36. ATP:dGDP phosphotransferase (rxn01353_c0), EC 2.7.4.6
   ATP + dGDP <=> ADP + dGTP  (cytosol)
   Genes: MAHDIM_11880

37. nucleoside triphosphate phosphohydrolase (rxn09516_c0), EC 3.6.1.15
   H2O + dGTP => Phosphate + H+ + dGDP  (cytosol)
   Genes: MAHDIM_05940

38. NDPase (rxn09517_c0), EC 3.6.1.6
   H2O + dGDP => Phosphate + 2 H+ + dGMP  (cytosol)
   Genes: MAHDIM_05940

39. 2'-Deoxyuridine 5'-diphosphate:oxidized-thioredoxin 2'-oxidoreductase (rxn06075_c0), EC 1.17.4.1
   UDP + trdrd => H2O + dUDP + trdox  (cytosol)
   Genes: MAHDIM_05965 and MAHDIM_05970

40. ITP phosphohydrolase (rxn00513_c0), EC 3.6.1.15
   H2O + ITP => Phosphate + H+ + IDP  (cytosol)
   Genes: MAHDIM_05940

41. ATP:IDP phosphotransferase (rxn00515_c0), EC 2.7.4.6
   ATP + IDP <=> ADP + ITP  (cytosol)
   Genes: MAHDIM_11880

42. IDP phosphohydrolase (rxn00706_c0), EC 3.6.1.6
   H2O + IDP => Phosphate + 2 H+ + IMP  (cytosol)
   Genes: MAHDIM_05940

43. ATP:dIDP phosphotransferase (rxn02517_c0), EC 2.7.4.6
   ATP + dIDP <=> ADP + dITP  (cytosol)
   Genes: MAHDIM_11880

44. nucleoside-triphosphatase (dITP) (rxn09011_c0), EC 3.6.1.15
   H2O + dITP => Phosphate + H+ + dIDP  (cytosol)
   Genes: MAHDIM_05940